Tyrosine metabolism in an organism or community that the file does not name
Subsystem of cmtKEGG (sysbiomics/Cordyceps_militaris-GEM), a genome-scale metabolic model of an organism or community that the file does not name. It holds 39 reactions and 33 genes.

1. succinate-semialdehyde:NAD+ oxidoreductase, EC 1.2.1.16, 1.2.1.24
   H2O + NAD+ + Succinate semialdehyde <-> NADH + Succinate + H+  (system)
   Genes: CCM_01801 or CCM_05410
   Note: Included by getKEGGModelFromOrganism (without HMMs)

2. succinate-semialdehyde:NADP+ oxidoreductase, EC 1.2.1.16, 1.2.1.79
   H2O + NADP+ + Succinate semialdehyde <-> NADPH + Succinate + H+  (system)
   Genes: CCM_01801 or CCM_05410
   Note: Included by getKEGGModelFromOrganism (without HMMs)

3. L-Tyrosine:oxygen oxidoreductase, EC 1.14.18.1
   Oxygen + L-Tyrosine <-> H2O + 3,4-Dihydroxy-L-phenylalanine  (system)
   Genes: CCM_02058 or CCM_04043 or CCM_07390 or CCM_08750 or CCM_09562
   Note: Included by getKEGGModelFromOrganism (without HMMs)

4. 3,4-Dihydroxy-L-phenylalanine carboxy-lyase, EC 4.1.1.25, 4.1.1.28
   3,4-Dihydroxy-L-phenylalanine <-> CO2 + Dopamine  (system)
   Genes: CCM_04742
   Note: Included by getKEGGModelFromOrganism (without HMMs)

5. 4-(2-Aminoethyl)-1,2-benzenediol:oxygen oxidoreductase(deaminating)(flavin-containing), EC 1.4.3.4, 1.4.3.21, 1.4.9.2
   H2O + Oxygen + Dopamine <-> Ammonia + Hydrogen peroxide + 3,4-Dihydroxyphenylacetaldehyde  (system)
   Genes: CCM_00142 or CCM_01805 or CCM_02614 or CCM_05218 or CCM_06912 or CCM_08193
   Note: Included by getKEGGModelFromOrganism (without HMMs)

6. 3,4-Dihydroxyphenylacetaldehyde:NAD+ oxidoreductase, EC 1.2.1.5, 1.2.1.29
   H2O + NAD+ + 3,4-Dihydroxyphenylacetaldehyde <-> NADH + H+ + 3,4-Dihydroxyphenylacetate  (system)
   Genes: CCM_08195
   Note: Included by getKEGGModelFromOrganism (without HMMs)

7. 3,4-Dihydroxyphenylacetaldehyde:NADP+ oxidoreductase, EC 1.2.1.5
   H2O + NADP+ + 3,4-Dihydroxyphenylacetaldehyde <-> NADPH + H+ + 3,4-Dihydroxyphenylacetate  (system)
   Genes: CCM_08195
   Note: Included by getKEGGModelFromOrganism (without HMMs)

8. S-Adenosyl-L-methionine:catechol O-methyltransferase, EC 2.1.1.6
   S-Adenosyl-L-methionine + 3,4-Dihydroxyphenylacetate <-> S-Adenosyl-L-homocysteine + Homovanillate  (system)
   Genes: CCM_06614
   Note: Included by getKEGGModelFromOrganism (without HMMs)

9. S-Adenosyl-L-methionine:catechol O-methyltransferase, EC 2.1.1.6
   S-Adenosyl-L-methionine + L-Noradrenaline <-> S-Adenosyl-L-homocysteine + L-Normetanephrine  (system)
   Genes: CCM_06614
   Note: Included by getKEGGModelFromOrganism (without HMMs)

10. S-Adenosyl-L-methionine:catechol O-methyltransferase, EC 2.1.1.6
   S-Adenosyl-L-methionine + L-Adrenaline <-> S-Adenosyl-L-homocysteine + L-Metanephrine  (system)
   Genes: CCM_06614
   Note: Included by getKEGGModelFromOrganism (without HMMs)

11. S-Adenosyl-L-methionine:catechol O-methyltransferase, EC 2.1.1.6
   S-Adenosyl-L-methionine + Dopamine <-> S-Adenosyl-L-homocysteine + 3-Methoxytyramine  (system)
   Genes: CCM_06614
   Note: Included by getKEGGModelFromOrganism (without HMMs)

12. S-Adenosyl-L-methionine:catechol O-methyltransferase, EC 2.1.1.6
   S-Adenosyl-L-methionine + 3,4-Dihydroxyphenylethyleneglycol <-> S-Adenosyl-L-homocysteine + 3-Methoxy-4-hydroxyphenylethyleneglycol  (system)
   Genes: CCM_06614
   Note: Included by getKEGGModelFromOrganism (without HMMs)

13. S-Adenosyl-L-methionine:catechol O-methyltransferase, EC 2.1.1.6
   S-Adenosyl-L-methionine + 3,4-Dihydroxymandelate <-> S-Adenosyl-L-homocysteine + 3-Methoxy-4-hydroxymandelate  (system)
   Genes: CCM_06614
   Note: Included by getKEGGModelFromOrganism (without HMMs)

14. 3-Methoxy-4-hydroxyphenylglycolaldehyde:NAD+ oxidoreductase, EC 1.2.1.5
   H2O + NAD+ + 3-Methoxy-4-hydroxyphenylglycolaldehyde <-> NADH + H+ + 3-Methoxy-4-hydroxymandelate  (system)
   Genes: CCM_08195
   Note: Included by getKEGGModelFromOrganism (without HMMs)

15. 3-Methoxy-4-hydroxyphenylglycolaldehyde:NADP+ oxidoreductase, EC 1.2.1.5
   H2O + NADP+ + 3-Methoxy-4-hydroxyphenylglycolaldehyde <-> NADPH + H+ + 3-Methoxy-4-hydroxymandelate  (system)
   Genes: CCM_08195
   Note: Included by getKEGGModelFromOrganism (without HMMs)

16. 3-Methoxytyramine:oxygen oxidoreductase (deaminating) (copper-containing), EC 1.4.3.4
   H2O + Oxygen + 3-Methoxytyramine <-> Ammonia + Hydrogen peroxide + 3-Methoxy-4-hydroxyphenylacetaldehyde  (system)
   Genes: CCM_00142 or CCM_01805
   Note: Included by getKEGGModelFromOrganism (without HMMs)

17. 3-Methoxy-4-hydroxyphenylacetaldehyde:NAD+ oxidoreductase, EC 1.2.1.5
   H2O + NAD+ + 3-Methoxy-4-hydroxyphenylacetaldehyde <-> NADH + H+ + Homovanillate  (system)
   Genes: CCM_08195
   Note: Included by getKEGGModelFromOrganism (without HMMs)

18. 3-Methoxy-4-hydroxyphenylacetaldehyde:NADP+ oxidoreductase, EC 1.2.1.5
   H2O + NADP+ + 3-Methoxy-4-hydroxyphenylacetaldehyde <-> NADPH + H+ + Homovanillate  (system)
   Genes: CCM_08195
   Note: Included by getKEGGModelFromOrganism (without HMMs)

19. L-Metanephrine:oxygen oxidoreductase (deaminating) (flavin-containing), EC 1.4.3.4
   H2O + Oxygen + L-Metanephrine <-> Hydrogen peroxide + Methylamine + 3-Methoxy-4-hydroxyphenylglycolaldehyde  (system)
   Genes: CCM_00142 or CCM_01805
   Note: Included by getKEGGModelFromOrganism (without HMMs)

20. 4-[(1R)-1-Hydroxy-2-(methylamino)ethyl]-1,2-benzenediol:oxygen oxidoreductase(deaminating)(flavin-containing), EC 1.4.3.4
   H2O + Oxygen + L-Adrenaline <-> Hydrogen peroxide + Methylamine + 3,4-Dihydroxymandelaldehyde  (system)
   Genes: CCM_00142 or CCM_01805
   Note: Included by getKEGGModelFromOrganism (without HMMs)

21. 4-[(1R)-2-Amino-1-hydroxyethyl]-1,2-benzenediol:oxygen oxidoreductase(deaminating)(flavin-containing), EC 1.4.3.4
   H2O + Oxygen + L-Noradrenaline <-> Ammonia + Hydrogen peroxide + 3,4-Dihydroxymandelaldehyde  (system)
   Genes: CCM_00142 or CCM_01805
   Note: Included by getKEGGModelFromOrganism (without HMMs)

22. 3,4-dihydroxyphenylethyleneglycol:NAD+ oxidoreductase, EC 1.1.1.1
   NAD+ + 3,4-Dihydroxyphenylethyleneglycol <-> NADH + H+ + 3,4-Dihydroxymandelaldehyde  (system)
   Genes: CCM_09050 or CCM_00451 or CCM_02484 or CCM_07377
   Note: Included by getKEGGModelFromOrganism (without HMMs)

23. 3,4-Dihydroxymandelaldehyde:NAD+ oxidoreductase, EC 1.2.1.5
   H2O + NAD+ + 3,4-Dihydroxymandelaldehyde <-> NADH + H+ + 3,4-Dihydroxymandelate  (system)
   Genes: CCM_08195
   Note: Included by getKEGGModelFromOrganism (without HMMs)

24. 3,4-Dihydroxymandelaldehyde:NADP+ oxidoreductase, EC 1.2.1.5
   H2O + NADP+ + 3,4-Dihydroxymandelaldehyde <-> NADPH + H+ + 3,4-Dihydroxymandelate  (system)
   Genes: CCM_08195
   Note: Included by getKEGGModelFromOrganism (without HMMs)

25. L-Normetanephrine:oxygen oxidoreductase (deaminating) (copper-containing), EC 1.4.3.4
   H2O + Oxygen + L-Normetanephrine <-> Ammonia + Hydrogen peroxide + 3-Methoxy-4-hydroxyphenylglycolaldehyde  (system)
   Genes: CCM_00142 or CCM_01805
   Note: Included by getKEGGModelFromOrganism (without HMMs)

26. rxn02609
   3,4-Dihydroxy-L-phenylalanine + L-Dopachrome <-> Dopaquinone + 2-Carboxy-2,3-dihydro-5,6-dihydroxyindole  (system)
   Note: Included by getKEGGModelFromOrganism (without HMMs). Spontaneous reaction

27. rxn11972
   Dopaquinone <-> 2-Carboxy-2,3-dihydro-5,6-dihydroxyindole  (system)
   Note: Included by getKEGGModelFromOrganism (without HMMs). Spontaneous reaction

28. L-tyrosine:2-oxoglutarate aminotransferase, EC 2.6.1.1, 2.6.1.5, 2.6.1.9, 2.6.1.57
   2-Oxoglutarate + L-Tyrosine <-> L-Glutamate + 3-(4-Hydroxyphenyl)pyruvate  (system)
   Genes: CCM_04239 or CCM_05868 or CCM_06988 or CCM_05388 or CCM_07489
   Note: Included by getKEGGModelFromOrganism (without HMMs)

29. 4-Hydroxyphenylpyruvate:oxygen oxidoreductase (hydroxylating,decarboxylating), EC 1.13.11.27
   Oxygen + 3-(4-Hydroxyphenyl)pyruvate <-> CO2 + Homogentisate  (system)
   Genes: CCM_00270 or CCM_06000 or CCM_08275
   Note: Included by getKEGGModelFromOrganism (without HMMs)

30. Homogentisate:oxygen 1,2-oxidoreductase (decyclizing), EC 1.13.11.5
   Oxygen + Homogentisate <-> 4-Maleylacetoacetate  (system)
   Genes: CCM_03401 or CCM_04397
   Note: Included by getKEGGModelFromOrganism (without HMMs)

31. L-tyrosine carboxy-lyase (tyramine-forming), EC 4.1.1.25, 4.1.1.28
   L-Tyrosine <-> CO2 + Tyramine  (system)
   Genes: CCM_04742
   Note: Included by getKEGGModelFromOrganism (without HMMs)

32. Tyramine:oxygen oxidoreductase(deaminating)(flavin-containing), EC 1.4.3.4, 1.4.3.21, 1.4.9.2
   H2O + Oxygen + Tyramine -> Ammonia + Hydrogen peroxide + 4-Hydroxyphenylacetaldehyde  (system)
   Genes: CCM_00142 or CCM_01805 or CCM_02614 or CCM_05218 or CCM_06912 or CCM_08193
   Note: Included by getKEGGModelFromOrganism (without HMMs)

33. 4-Hydroxyphenylacetaldehyde:NAD+ oxidoreductase, EC 1.2.1.5, 1.2.1.29, 1.2.1.53
   H2O + NAD+ + 4-Hydroxyphenylacetaldehyde <-> NADH + H+ + 4-Hydroxyphenylacetate  (system)
   Genes: CCM_08195
   Note: Included by getKEGGModelFromOrganism (without HMMs)

34. 4-Hydroxyphenylacetaldehyde:NADP+ oxidoreductase, EC 1.2.1.5
   H2O + NADP+ + 4-Hydroxyphenylacetaldehyde <-> NADPH + H+ + 4-Hydroxyphenylacetate  (system)
   Genes: CCM_08195
   Note: Included by getKEGGModelFromOrganism (without HMMs)

35. 4-fumarylacetoacetate fumarylhydrolase, EC 3.7.1.2
   Fumarate + Acetoacetate <-> H2O + 4-Fumarylacetoacetate  (system)
   Genes: CCM_04449
   Note: Included by getKEGGModelFromOrganism (without HMMs)

36. 2,4-dihydroxyhept-2-enedioate succinate-semialdehyde-lyase (pyruvate-forming), EC 4.1.2.52
   Pyruvate + Succinate semialdehyde <-> 2,4-Dihydroxyhept-2-enedioate  (system)
   Genes: CCM_01804
   Note: Included by getKEGGModelFromOrganism (without HMMs)

37. Gentisate:oxygen 1,2-oxidoreductase (decyclizing), EC 1.13.11.4
   Oxygen + 2,5-Dihydroxybenzoate <-> Maleylpyruvate  (system)
   Genes: CCM_00823
   Note: Included by getKEGGModelFromOrganism (without HMMs)

38. L-Dopachrome:oxygen oxidoreductase
   L-Dopachrome <-> CO2 + 5,6-Dihydroxyindole  (system)
   Note: Included by getKEGGModelFromOrganism (without HMMs). Spontaneous reaction

39. 5,6-dihydroxyindole:oxygen oxidoreductase, EC 1.14.18.1
   Oxygen + 2 5,6-Dihydroxyindole <-> 2 H2O + 2 Indole-5,6-quinone  (system)
   Genes: CCM_02058 or CCM_04043 or CCM_07390 or CCM_08750 or CCM_09562
   Note: Included by getKEGGModelFromOrganism (without HMMs)

Genes: CCM_01801, CCM_05410, CCM_02058, CCM_04043, CCM_07390, CCM_08750, CCM_09562, CCM_04239, CCM_05868, CCM_06988, CCM_05388, CCM_07489, CCM_04742, CCM_04449, CCM_01804, CCM_00142, CCM_01805, CCM_02614, CCM_05218, CCM_06912, CCM_08193, CCM_03401, CCM_04397, CCM_00270, CCM_06000, CCM_08275, CCM_06614, CCM_00823, CCM_08195, CCM_09050, CCM_00451, CCM_02484, CCM_07377